Starch and sucrose metabolism in Enterococcus faecalis ATCC 19433
Subsystem of AGORA2 Enterococcus faecalis ATCC 19433, a genome-scale metabolic model of Enterococcus faecalis ATCC 19433, version 2.01. It holds 20 reactions and 20 genes.

reaction | equation | compartment | EC | gene rule | PMID
BGLA: 1,4-beta-D-Glucan glucohydrolase | cellobiose + H2O → 2 D-glucose | cytosol | 3.2.1.21 | WMC_RS07890 or WP_010708657.1 or WMC_RS09075 or WMC_RS10540 or WMC_RS09050 | -
G1PPT: D Glucose 1 phosphate D glucose 1 phosphate 6 phosphotransferase | 2 D-Glucose 1-phosphate + H+ ⇌ Alpha-D-Glucose 1,6-bisphosphate + D-glucose | cytosol | - | WP_002403812.1 | -
MADGBG: beta-glucosidase (methyl-alpha-D-glucoside) | H2O + alpha-Methyl-D-glucoside ⇌ D-glucose + methanol | cytosol | 3.2.1.21 | WMC_RS07890 or WMC_RS09050 or WMC_RS09075 or WP_010708657.1 or WMC_RS10540 | -
MBDGBG: beta-glucosidase | H2O + beta-Methylglucoside ⇌ D-glucose + methanol | cytosol | 3.2.1.21 | WMC_RS09050 or WMC_RS09075 or WP_010708657.1 or WMC_RS10540 or WMC_RS07890 | -
MLTP4: Maltose phosphorylase | Maltose + phosphate ⇌ beta D-Glucose 1-phosphate + D-glucose | cytosol | 2.4.1.8 | (WMC_RS07540 or WP_002388931.1) and unknown gene | -
TREGLUDR2: alpha,alpha-Trehalose:orthophosphate beta-D-glucosyltransferase | phosphate + Trehalose ⇌ beta D-Glucose 1-phosphate + D-glucose | cytosol | 2.4.1.64 | (WP_002388931.1 or WMC_RS07540) and unknown gene | -
S1FBFRCTSLT: Sucrose:sucrose 1F-beta-D-fructosyltransferase | 2 Sucrose ⇌ 1F-beta-D-Fructosylsucrose + D-glucose | cytosol | - | WMC_RS14650 or WP_002381488.1 | -
DEXTRINASE: Maltodextrin glucosidase (dextrin) | Dextrin + 5 H2O → 6 D-glucose | cytosol | 3.2.1.20 | WP_002389169.1 | -
FFSD: beta-fructofuranosidase | H2O + Sucrose 6-phosphate → D-Fructose + D-Glucose 6-phosphate | cytosol | 3.2.1.26 | - | -
TRE6PPGT: trehalose 6-phosphate:phosphate b-D-glucosyltransferase | phosphate + alpha,alpha-Trehalose 6-phosphate ⇌ D-Glucose 1-phosphate + D-Glucose 6-phosphate | cytosol | 2.4.1.216 | WMC_RS17090 | -
G16BPSi: 3 phospho D glyceroyl phosphate alpha D glucose 1 phosphate 6 phosphotransferase | 3-Phospho-D-glyceroyl phosphate + D-Glucose 1-phosphate → 3-Phospho-D-glycerate + Alpha-D-Glucose 1,6-bisphosphate | cytosol | - | WMC_RS08025 | -
ISOMALT: Isomaltose 6-alpha-D-glucanohydrolase | H2O + Isomaltose, Brachiose → 2 D-glucose | cytosol | 3.2.1.10 | WP_002389169.1 | -
MALT6PH: maltose-6-phosphate hydrolase | H2O + Maltose 6-phosphate → D-Glucose 6-phosphate + D-glucose | cytosol | 3.2.1.122 | - | -
MLTG5: Maltodextrin glucosidase (maltoheptaose) | H2O + maltoheptaose → D-glucose + Maltohexaose | cytosol | 3.2.1.1 | WP_002389169.1 | -
MLTG4: Maltodextrin glucosidase (maltohexaose) | H2O + Maltohexaose → D-glucose + maltopentaose | cytosol | 3.2.1.1 | WP_002389169.1 | -
MLTG3: Maltodextrin glucosidase (maltopentaose) | H2O + maltopentaose → D-glucose + Maltotetraose | cytosol | 3.2.1.1 | WP_002389169.1 | -
MLTG2: Maltodextrin glucosidase (maltotetraose) | H2O + Maltotetraose → D-glucose + maltotriose | cytosol | 3.2.1.1 | WP_002389169.1 | -
MLTG1: Maltodextrin Glucosidase (Maltotriose) | H2O + maltotriose → D-glucose + Maltose | cytosol | 3.2.1.20 | WP_002389169.1 | -
MALT: Alpha-Glucosidase | H2O + Maltose → 2 D-glucose | cytosol | 3.2.1.20 | WP_002389169.1 or (WMC_RS09605 or WP_002389053.1) or WP_002384461.1 | -
MALTATr: maltose O-acetyltransferase | Acetyl-CoA + Maltose ⇌ Acetyl-maltose + CoA | cytosol | 2.3.1.79 | WMC_RS08220 or WP_002389702.1 or WMC_RS04555 or WMC_RS16130 | -

Genes: WMC_RS07890, WP_010708657.1, WMC_RS09075, WMC_RS10540, WMC_RS09050, WP_002389169.1, WMC_RS08025, WP_002403812.1, WMC_RS09605, WP_002389053.1, WP_002384461.1, WMC_RS08220, WP_002389702.1, WMC_RS04555, WMC_RS16130, WMC_RS07540, WP_002388931.1, WMC_RS14650, WP_002381488.1, WMC_RS17090